One subsystem of lane121s003977_shovill (franciscozorrilla/soil_auxo), a genome-scale metabolic model of an organism or community that the file does not name: 3 reactions and 3 genes.
The model file names no subsystems; reactions are grouped by the subsystem or pathway that their identifiers have in BiGG, VMH, KEGG or MetaCyc, so a group may be only a fragment of its pathway.

1. Nicotinamide ribonucleotide phosphohydrolase, EC 3.1.3.-, 3.1.3.5
   H2O + NMN => Phosphate + N Ribosylnicotinamide  (cytosol)
   Genes: contig00028_57

2. Purine nucleoside phosphorylase, EC 2.4.2.1
   Phosphate + N Ribosylnicotinamide <=> H+ + Nicotinamide + Alpha-D-Ribose 1-phosphate  (cytosol)
   Genes: contig00008_141 or contig00032_55

3. 5'-nucleotidase, EC 3.1.3.-, 3.1.3.5
   H2O + Nicotinate D-ribonucleotide => Nicotinate D-ribonucleoside + Phosphate  (cytosol)
   Genes: contig00028_57

Subsystem: NAD Metabolism